Vitamin B6 metabolism in Campylobacter coli 132 6
Subsystem of AGORA2 Campylobacter coli 132 6, a genome-scale metabolic model of Campylobacter coli 132 6, version 2.01. It holds 11 reactions and 10 genes.

- D-Erythrose 4-phosphate + H2O + NAD+ <=> 4-Phospho-D-erythronate + 2 H+ + NADH in the cytosol. Erythrose 4-phosphate dehydrogenase (EC 1.2.1.72), encoded by 887282.3.90.peg.
- Glyceraldehyde 3-phosphate + L-glutamine + D-ribulose 5-phosphate(2-) => L-glutamate + 3 H2O + H+ + phosphate + Pyridoxal 5-phosphate in the cytosol. Pyridoxine biosynthesis glutamine amidotransferase (EC 2.4.2.-), no gene assigned.
- L-glutamate + 2-Oxo-3-hydroxy-4-phosphobutanoate <=> 2-Oxoglutarate + O-Phospho-4-hydroxy-L-threonine in the cytosol. O-Phospho-4-hydroxy-L-threonine:2-oxoglutarate aminotransferase (EC 2.6.1.52), encoded by 887282.3.195.peg.
- NAD+ + O-Phospho-4-hydroxy-L-threonine <=> 2-Amino-3-oxo-4-phosphonooxybutyrate + H+ + NADH in the cytosol. NAD-dependent threonine 4-phosphate dehydrogenase (EC 1.1.1.262), encoded by 887282.3.733_6.peg.
- 2-Amino-3-oxo-4-phosphonooxybutyrate + H+ => 3-Amino-2-oxopropyl phosphate + CO2 in the cytosol. 4-hydroxythreonine-4-phosphate dehydrogenase (EC 1.1.1.262), encoded by WP_002780206.1 or CCO5_RS04445.
- 3-Amino-2-oxopropyl phosphate + 1-deoxy-D-xylulose 5-phosphate => 2 H2O + H+ + Pyridoxine 5-phosphate + phosphate in the cytosol. pyridoxine 5-phosphate synthase (EC 2.6.99.2), encoded by 887282.3.732.peg.
- NAD+ + O-Phospho-4-hydroxy-L-threonine <=> 3-Amino-2-oxopropyl phosphate + CO2 + NADH in the cytosol. 4-(phosphonooxy)threonine:NAD oxidoreductase, encoded by CCO5_RS04445 or WP_002780206.1.
- ATP + Pyridoxamine => ADP + H+ + Pyridoxamine 5-phosphate in the cytosol. Pyridoxamine Kinase (EC 2.7.1.35), encoded by thrB or CCO5_RS01420.
- H2O + O2 + Pyridoxamine 5-phosphate => Hydrogen peroxide + Ammonium + Pyridoxal 5-phosphate in the cytosol. Pyridoxamine 5-Phosphate Oxidase (EC 1.4.3.5), encoded by WP_002814389.1 or WP_002782190.1.
- ATP + Pyridoxal => ADP + H+ + Pyridoxal 5-phosphate in the cytosol. Pyridoxal Kinase (EC 2.7.1.35), encoded by thrB or CCO5_RS01420.
- ATP + Pyridoxine => ADP + H+ + Pyridoxine 5-phosphate in the cytosol. Pyridoxine Kinase (EC 2.7.1.35), encoded by CCO5_RS01420 or thrB.

Genes: WP_002780206.1, CCO5_RS04445, 887282.3.90.peg, 887282.3.195.peg, 887282.3.732.peg, 887282.3.733_6.peg, WP_002814389.1, WP_002782190.1, thrB, CCO5_RS01420